One subsystem of Brevibacterium casei S18 (Tharos-ux/miscoto_tp), a genome-scale metabolic model of Brevibacterium casei S18: 5 reactions and 8 genes.

- H2O + L-cysteinylglycine => Glycine + L-cysteine in the cytosol. alanyl aminopeptidase (cys-gly) (EC 3.4.11.1), encoded by g.25726.CDS.2373 or g.25726.CDS.751 or g.25726.CDS.2251 or g.25726.CDS.6 or g.25726.CDS.2317 or g.25726.CDS.462.
- 2 H2O + ATP + 5-oxoprolinate => H+ + L-glutamate(1-) + phosphate + ADP in the cytosol. 5-Oxoproline amidohydrolase (ATP-hydrolysing) (ir) (EC 3.5.2.9), encoded by g.25726.CDS.2534.
- L-glutamate(1-) + L-3-Cyanoalanine <=> H2O + gamma-Glutamyl-beta-cyanoalanine in the cytosol. (5-Glutamyl)-peptide:amino-acid 5-glutamyltransferase (EC 2.3.2.2), encoded by g.25726.CDS.2512.
- H+ + L-glutamate(1-) + L-3-Cyanoalanine => H2O + CO2 + gamma-Glutamyl-3-aminopropiononitrile in the cytosol. (5-Glutamyl)-peptide:amino-acid 5-glutamyltransferase (EC 2.3.2.2), encoded by g.25726.CDS.2512.
- L-glutamate(1-) + L-cysteinylglycine => H2O + Reduced glutathione in the cytosol. Gamma-glutamyltransferase (EC 2.3.2.2), encoded by g.25726.CDS.2512.

Genes: g.25726.CDS.2512, g.25726.CDS.2373, g.25726.CDS.751, g.25726.CDS.2251, g.25726.CDS.6, g.25726.CDS.2317, g.25726.CDS.462, g.25726.CDS.2534

Subsystem: Glutathione metabolism